# Vancomycin resistance - Helicobacter pylori UM037
KEGG pathway hpyi01502
Organism: Helicobacter pylori UM037 (Prokaryotes > Bacteria > Campylobacterota > Helicobacter)
Derived from the reference map by orthology, which does not show that the pathway is active here.
Class: Human Diseases > Drug resistance: antimicrobial

Vancomycin (VCM) is a glycopeptide antibiotic agent that inhibits the synthesis of peptidolgycan in the production of bacterial cell walls. It is active in most Gram-positive bacteria and acts by binding to the D-Ala-D-Ala C-terminus of pentapeptide, thus blocking the addition of subunits to the peptidoglycan backbone. The resistance to VCM was first described among enterococci in the late 1980s in Europe. Subsequently, vancomycin-resistant enteococci (VRE) have been observed in many countries. The genes encoding resistance are carried on plasmids that can tranfer themselves from cell to cell and on tranponsons that can jump from plamids to the chromosome. Up to now, at least six resistance operon types are characterized, namely VanA, VanB, VanC, VanD, VanE and VanG. The VanA and VanB operons are detected on plasmids or in the chromosome, whereas the rest are found in the chromosome. In addition, Streptomyces, which is non-pathogenic, non-glycopeptide-producing actinomycete, also shows high-level resistance to VCM. In Streptomyces, novel genes (vanK and vanJ) are characterized with no counterparts found in the resistance clusters of pathogenic bacteria. The expression of vancomycin resistance pathway is induced by the VanS-VanR two component system, and D-Ala-D-Lac or D-Ala-D-Ser dipsipeptides are formed in place of D-Ala-D-Ala dipeptide. Thus, VCM cannot bind to pentadepsipeptide[D-Lac] or pentadepsipeptide[D-Ser]. The D-Ala-D-Lac variation shows high levels of resistance to VCM, especially in VanA type, wheras the D-Ala-D-Ser variation shows low levels of resistance. The modified pepidoglycan can interact with cross-linking enzymes (PBPs), thus cell wall is successfully formed.

Genes:
- K750_06145: D-alanine--D-alanine ligase [K01921; EC 6.3.2.4]
- K750_06500: alanine racemase [K01775; EC 5.1.1.1]
- K750_06155: UDP-MurNac-pentapeptide presynthetase MurF [K01929; EC 6.3.2.10]
- K750_03955: phospho-N-acetylmuramoyl-pentapeptide-transferase [K01000; EC 2.7.8.13]
- K750_02665: UDP-diphospho-muramoylpentapeptide beta-N-acetylglucosaminyltransferase [K02563; EC 2.4.1.227]
